B_uniformis_HM_716 (behzadk/ParaGEM): Murein Biosynthesis
Organism: an organism or community that the file does not name
12 reactions and 6 genes.
The model file names no subsystems; reactions are grouped by the subsystem or pathway that their identifiers have in BiGG, VMH, KEGG or MetaCyc, so a group may be only a fragment of its pathway.

1. N-Acetylneuraminate pyruvate-lyase, EC 2.5.1.56
   N-Acetyl-D-mannosamine + H2O + Phosphoenolpyruvate -> N-Acetylneuraminate + Phosphate  (cytosol)
   Genes: EIY79473_1

2. Murein D,D-carboxypeptidase (murein5p3p) (periplasm), EC 3.4.16.4
   H2O + Two linked disacharide pentapeptide and tripeptide murein units (uncrosslinked, middle of chain) -> D-Alanine + Two linked disacharide tetrapeptide and tripeptide murein units (uncrosslinked, middle of chain)  (periplasm)
   Genes: EIY74985_1

3. Murein polymerizing transglycosylase
   2 Undecaprenyl-diphospho-N-acetylmuramoyl-(N-acetylglucosamine)-L-ala-D-glu-meso-2,6-diaminopimeloyl-D-ala-D-ala [cytosol] -> 2 H+ [cytosol] + 2 Undecaprenyl diphosphate [cytosol] + Two linked disacharide pentapeptide murein units (uncrosslinked, middle of chain) [periplasm]
   Genes: EIY76071_1 or EIY80055_1

4. Murein crosslinking transpeptidase 1A:(A2pm->D-ala) (periplasm)
   Two linked disacharide pentapeptide murein units (uncrosslinked, middle of chain) -> D-Alanine + Two disacharide linked murein units, pentapeptide crosslinked tetrapeptide (A2pm->D-ala) (middle of chain)  (periplasm)
   Genes: EIY73341_1

5. Murein D,D-carboxypeptidase (murein5px4p) (periplasm), EC 3.4.16.4
   H2O + Two disacharide linked murein units, pentapeptide crosslinked tetrapeptide (A2pm->D-ala) (middle of chain) -> D-Alanine + Two disacharide linked murein units, tetrapeptide corsslinked tetrapeptide (A2pm->D-ala) (middle of chain)  (periplasm)
   Genes: EIY74985_1

6. Murein crosslinking transpeptidase 1B:(A2pm->A2pm) (periplasm)
   Two linked disacharide pentapeptide murein units (uncrosslinked, middle of chain) -> D-Alanyl-D-alanine + Two disacharide linked murein units, pentapeptide corsslinked tripeptide (A2pm->A2pm) (middle of chain)  (periplasm)
   Genes: EIY73341_1

7. Murein L,D-carboxypeptidase (murein5px3p) (periplasm), EC 3.4.17.13
   H2O + Two disacharide linked murein units, pentapeptide corsslinked tripeptide (A2pm->A2pm) (middle of chain) -> D-Alanyl-D-alanine + Two disacharide linked murein units, tripeptide crosslinked tripeptide (A2pm->A2pm) (middle of chain)  (periplasm)

8. Murein D,D-carboxypeptidase (murein5p5p) (periplasm), EC 3.4.16.4
   H2O + Two linked disacharide pentapeptide murein units (uncrosslinked, middle of chain) -> D-Alanine + Two linked disacharide pentapeptide and tetrapeptide murein units (uncrosslinked, middle of chain)  (periplasm)
   Genes: EIY74985_1

9. Murein D,D-carboxypeptidase (murein5p4p) (periplasm), EC 3.4.16.4
   H2O + Two linked disacharide pentapeptide and tetrapeptide murein units (uncrosslinked, middle of chain) -> D-Alanine + Two linked disacharide tetrapeptide murein units (uncrosslinked, middle of chain)  (periplasm)
   Genes: EIY74985_1

10. Murein polymerizing transglycosylase 2 (three linked units)
   Undecaprenyl-diphospho-N-acetylmuramoyl-(N-acetylglucosamine)-L-ala-D-glu-meso-2,6-diaminopimeloyl-D-ala-D-ala [cytosol] + Two linked disacharide pentapeptide murein units (uncrosslinked, middle of chain) [periplasm] -> H+ [cytosol] + Undecaprenyl diphosphate [cytosol] + Three linked disacharide pentapeptide murein units (uncrosslinked, middle of chain) [periplasm]
   Genes: EIY78866_1

11. Murein crosslinking transpeptidase 1A:(A2pm->D-ala) (periplasm)
   Three linked disacharide pentapeptide murein units (uncrosslinked, middle of chain) -> 2 D-Alanine + Three disacharide linked murein units (pentapeptide crosslinked tetrapeptide (A2pm->D-ala) tetrapeptide corsslinked tetrapeptide (A2pm->D-ala)) (middle of chain)  (periplasm)
   Genes: EIY73341_1

12. Murein D,D-carboxypeptidase (murein5px4px4p) (periplasm), EC 3.4.16.4
   H2O + Three disacharide linked murein units (pentapeptide crosslinked tetrapeptide (A2pm->D-ala) tetrapeptide corsslinked tetrapeptide (A2pm->D-ala)) (middle of chain) -> D-Alanine + Three disacharide linked murein units (tetrapeptide crosslinked tetrapeptide (A2pm->D-ala) & tetrapeptide corsslinked tetrapeptide (A2pm->D-ala)) (middle of chain)  (periplasm)
   Genes: EIY74985_1